Cardiolipin Biosynthesis CL(a-13:0/i-17:0/i-17:0/i-13:0)[rac] (SMP0453427)

Organism: Homo sapiens
Category: Metabolite Pathway / Metabolic

Description:
Cardiolipin (CL) is an important component of the inner mitochondrial membrane where it constitutes about 20% of the total lipid composition. It is essential for the optimal function of numerous enzymes that are involved in mitochondrial energy metabolism (Wikipedia). Cardiolipin biosynthesis occurs mainly in the mitochondria, but there also exists an alternative synthesis route for CDP-diacylglycerol that takes place in the endoplasmic reticulum. This second route may supplement this pathway. All membrane-localized enzymes are coloured dark green in the image. First, dihydroxyacetone phosphate (or glycerone phosphate) from glycolysis is used by the cytosolic enzyme glycerol-3-phosphate dehydrogenase [NAD(+)] to synthesize sn-glycerol 3-phosphate. Second, the mitochondrial outer membrane enzyme glycerol-3-phosphate acyltransferase esterifies an acyl-group to the sn-1 position of sn-glycerol 3-phosphate to form 1-acyl-sn-glycerol 3-phosphate (lysophosphatidic acid or LPA). Third, the enzyme 1-acyl-sn-glycerol-3-phosphate acyltransferase converts LPA into phosphatidic acid (PA or 1,2-diacyl-sn-glycerol 3-phosphate) by esterifying an acyl-group to the sn-2 position of the glycerol backbone. PA is then transferred to the inner mitochondrial membrane to continue cardiolipin synthesis. Fourth, magnesium-dependent phosphatidate cytidylyltransferase catalyzes the conversion of PA into CDP-diacylglycerol. Fifth, CDP-diacylglycerol--glycerol-3-phosphate 3-phosphatidyltransferase synthesizes phosphatidylglycerophosphate (PGP). Sixth, phosphatidylglycerophosphatase and protein-tyrosine phosphatase dephosphorylates PGP to form phosphatidylglycerol (PG). Last, cardiolipin synthase catalyzes the synthesis of cardiolipin by transferring a phosphatidyl group from a second CDP-diacylglycerol to PG. It requires a divalent metal cation cofactor.

Reactions among these elements:
1. Dihydroxyacetone phosphate + NADH => Glycerol 3-phosphate + NAD; catalyst: Glycerol-3-phosphate dehydrogenase [NAD(+)], cytoplasmic (GPD1)
2. Anteisotridecanoyl-CoA + Glycerol 3-phosphate => Coenzyme A + LysoPA(a-13:0/0:0); catalyst: Glycerol-3-phosphate acyltransferase (GPAM)
3. LysoPA(a-13:0/0:0) + Isoheptadecanoyl-CoA => PA(a-13:0/i-17:0) + Coenzyme A; catalyst: 1-Acyl-sn-glycerol-3-phosphate acyltransferase epsilon (AGPAT5)
4. Cytidine triphosphate + PA(a-13:0/i-17:0) => Pyrophosphate + CDP-DG(a-13:0/i-17:0); catalyst: Phosphatidate cytidylyltransferase 2 (CDS2)
5. CDP-DG(a-13:0/i-17:0) + Glycerol 3-phosphate => PGP(a-13:0/i-17:0) + Cytidine monophosphate; catalyst: CDP-diacylglycerol--glycerol-3-phosphate 3-phosphatidyltransferase, mitochondrial (PGS1)

Proteins:
Glycerol-3-phosphate dehydrogenase [NAD(+)], cytoplasmic (GPD1, P21695); 1-Acyl-sn-glycerol-3-phosphate acyltransferase epsilon (AGPAT5, Q9NUQ2); Phosphatidate cytidylyltransferase 2 (CDS2, O95674); CDP-diacylglycerol--glycerol-3-phosphate 3-phosphatidyltransferase, mitochondrial (PGS1, Q32NB8); Phosphatidylglycerophosphatase and protein-tyrosine phosphatase 1 (PTPMT1, Q8WUK0); Cardiolipin synthase (CRLS1, Q9UJA2)

Metabolites:
Anteisotridecanoyl-CoA; CDP-DG(a-13:0/i-17:0); CDP-DG(i-17:0/i-13:0); Cytidine monophosphate; Cytidine triphosphate; Dihydroxyacetone phosphate; Glycerol 3-phosphate; Isoheptadecanoyl-CoA; LysoPA(a-13:0/0:0); NAD; NADH; PA(a-13:0/i-17:0); PG(16:0/16:0); PGP(a-13:0/i-17:0)

References:
PMID 16678169, PMID 21173190, PMID 22409430, PMID 18238778, PMID 24549054, PMID 7772607, PMID 14702039, PMID 17974005